One subsystem of AGORA 1.03 Sutterella wadsworthensis 3_1_45B, a genome-scale metabolic model of Sutterella wadsworthensis 3_1_45B: 11 reactions and 13 genes.

1. cystathionine b-lyase, EC 4.4.1.8
   L-cystathionine + Water → L-homocysteine + Ammonium + pyruvate  (cytosol)
   Genes: 742821.3.peg.1693 or 742821.3.peg.1694 or 742821.3.peg.2502

2. Adenosylhomocysteinase
   S-Adenosyl-L-homocysteine + Water ⇌ Adenosine + L-homocysteine  (cytosol)
   Genes: 742821.3.peg.349

3. homocysteine S-methyltransferase, EC 2.1.1, 2.1.1.10
   S-Adenosyl-L-methionine + L-homocysteine → S-Adenosyl-L-homocysteine + proton + L-methionine  (cytosol)
   Genes: 742821.3.peg.2275

4. Methionine Adenosyltransferase, EC 2.5.1.6
   ATP + Water + L-methionine → S-Adenosyl-L-methionine + hydrogenphosphate + Diphosphate  (cytosol)
   Genes: 742821.3.peg.351

5. 5 methyltetrahydropteroyltriglutamate homocysteine S methyltransferase
   5 Methyltetrahydropteroyltri L glutamate + L-homocysteine → L-methionine + Tetrahydropteroyltri L glutamate  (cytosol)
   Genes: 742821.3.peg.252

6. homoserine O-succinyltransferase, EC 2.3.1.46
   L-homoserine + Succinyl-CoA → Coenzyme A + O-Succinyl-L-homoserine  (cytosol)
   Genes: 742821.3.peg.61

7. Serine acetyltransferase (EC 2.3.1.30)
   Acetyl-CoA + L-serine → O-Acetyl-L-serine + Coenzyme A  (cytosol)
   Genes: 742821.3.peg.147 or 742821.3.peg.551

8. cysteine synthase, EC 2.5.1.47, 2.5.1.65
   O-Acetyl-L-serine + Hydrogen sulfide → acetate + L-cysteine + proton  (cytosol)
   Genes: 742821.3.peg.2454 or 742821.3.peg.336

9. cysteine synthase (Thiosulfate)
   O-Acetyl-L-serine + Reduced thioredoxin + thiosulfate(2-) ⇌ acetate + L-cysteine + proton + Sulfite + Oxidized thioredoxin  (cytosol)
   Genes: 742821.3.peg.2454 or 742821.3.peg.336

10. Cysteine Desulfhydrase, EC 4.4.1.1, 4.4.1.28, 4.4.1.8
   L-cysteine + Water → Hydrogen sulfide + Ammonium + pyruvate  (cytosol)
   Genes: 742821.3.peg.1694 or 742821.3.peg.2502

11. L-Serine Ammonia-Lyase Ec:4.3.1.17
   L-serine → Ammonium + pyruvate  (cytosol)
   Genes: 742821.3.peg.1083

Subsystem: Methionine and cysteine metabolism